adenine and adenosine salvage II in an organism or community that the file does not name
Subsystem of L_lactis_310 (DriesClose/Validation-PaRMMoSaHN), a genome-scale metabolic model of an organism or community that the file does not name. It holds 6 reactions and 5 genes.

reaction | equation | compartment | EC | gene rule | PMID
rxn00927_c0: Adenosine ribohydrolase | H2O + Adenosine => Adenine + D-Ribose | cytosol | 3.2.2.1 | MAHDIM_07145 | -
rxn00139_c0: AMP:diphosphate phospho-D-ribosyltransferase | PRPP + Adenine => PPi + H+ + AMP | cytosol | 2.4.2.7 | MAHDIM_00525 or MAHDIM_03675 or MAHDIM_08255 | -
rxn15162_c0: Adenosine ribohydrolase | H2O + Adenosine <=> Adenine + beta-D-Ribofuranose | cytosol | 3.2.2.1 | MAHDIM_07145 | -
rxn00915_c0: GMP:diphosphate 5-phospho-alpha-D-ribosyltransferase | PRPP + Guanine => PPi + H+ + GMP | cytosol | 2.4.2.7 | MAHDIM_00525 or MAHDIM_03675 or MAHDIM_06525 or MAHDIM_08255 | -
rxn03039_c0: 1-(5'-Phosphoribosyl)-5-amino-4-imidazolecarboxamide:pyrophosphate phosphoribosyltransferase | PRPP + 5-Amino-4-imidazolecarboxyamide => PPi + H+ + AICAR | cytosol | 2.4.2.7 | MAHDIM_03675 | -
rxn12778_c0: adenine phosphoribosyltransferase | PPi + H+ + AICAR <=> PRPP + C04051 | cytosol | 2.4.2.7 | MAHDIM_03675 | -